AGORA2 Streptococcus oralis ATCC 35037: N-glycan degradation
Organism: Streptococcus oralis ATCC 35037
5 reactions and 6 genes.

1. CMP-N-acetylneuraminate:alpha-N-acetylneuraminyl-2,3-beta-D-galactoside alpha-2,8-N-acetylneuraminyltransferase
   CMP-N-acetyl-beta-neuraminate(2-) + alpha-N-acetylneuraminosyl-(2->3)-beta-D-galactosyl-(1->4)-beta-D-glucosylceramide(1-) <=> CMP + GD3 + H+  (cytosol)
   Genes: HMPREF8579_RS06460

2. CMP-N-acetylneuraminate:alpha-N-acetylneuraminyl-2,3-beta-D-galactoside alpha-2,8-N-acetylneuraminyltransferase
   alpha-N-Acetylneuraminyl-2,3-beta-D-galactosyl-R + CMP-N-acetyl-beta-neuraminate(2-) <=> alpha-N-Acetylneuraminyl-2,8-alpha-N-acetylneuraminyl-2,3-beta-D- galactosyl-R + CMP + H+  (cytosol)
   Genes: HMPREF8579_RS06460

3. Acylneuraminyl hydrolase
   N-acetylneuraminate + GT1b <=> GQ1 + H2O  (cytosol)
   Genes: HMPREF8579_RS09335

4. Acylneuraminyl hydrolase
   N-acetylneuraminate + D-galactosyl-N-acylsphingosine + H+ <=> N-Acetylneuraminyl-Galactosylceramide + H2O  (cytosol)
   Genes: HMPREF8579_RS09335

5. D-Galactosyl-N-acetyl-D-galactosaminyl-(N-acetylneuraminyl)-D- galactosyl-D-glucosylceramide galactohydrolase
   ganglioside GM1 + H2O <=> N-Acetyl-D-galactosaminyl-1,4-beta-N-acetylneuraminyl-2,3-alpha-D- galactosyl-1,4-beta-D-glucosylceramide + D-Galactose  (cytosol)
   Genes: HMPREF8579_RS10650 or bgaA [WP_000410709.1] or HMPREF8579_RS07350 or EL140_RS00280 [WP_000196629.1]